Cardiolipin Biosynthesis CL(16:1(9Z)/17:0cycw7/14:0/16:1(9Z)) (SMP0671871)

Organism: Escherichia coli DORA_B_14
Category: Metabolite Pathway / Metabolic
Propagated by homology from SMP0641482

Description
Phospholipids are membrane components in E. coli. The major phospholipids of E. coli are phosphatidylethanolamine, phosphatidylglycerol, and cardiolipin. All phospholipids contain sn-glycerol-3-phosphate esterified with fatty acids at the sn-1 and sn-2 positions. The reaction starts from a glycerone phosphate (dihydroxyacetone phosphate) produced in glycolysis. The glycerone phosphate is transformed into an sn-glycerol 3-phosphate (glycerol 3 phosphate) by NADPH-driven glycerol-3-phosphate dehydrogenase. sn-Glycerol 3-phosphate is transformed to a 1-acyl-sn-glycerol 3-phosphate (lysophosphatidic acid). This can be achieved by an sn-glycerol-3-phosphate acyltransferase that interacts either with a long-chain acyl-CoA or with an acyl-[acp]. The 1-acyl-sn-glycerol 3-phosphate is transformed into a 1,2-diacyl-sn-glycerol 3-phosphate (phosphatidic acid) through a 1-acylglycerol-3-phosphate O-acyltransferase. This compound is then converted into a CPD-diacylglycerol through a CTP phosphatidate cytididyltransferase. CPD-diacylglycerol can be transformed either into an L-1-phosphatidylserine or an L-1-phosphatidylglycerol-phosphate through a phosphatidylserine synthase or a phosphatidylglycerophosphate synthase, respectively. The L-1-phosphatidylserine transforms into L-1-phosphatidylethanolamine through a phosphatidylserine decarboxylase. On the other hand, L-1-phosphatidylglycerol-phosphate gets transformed into an L-1-phosphatidyl-glycerol through a phosphatidylglycerophosphatase. These 2 products combine to produce a cardiolipin and an ethanolamine. The L-1 phosphatidyl-glycerol can also interact with cardiolipin synthase resulting in a glycerol and a cardiolipin.

References
PMID 8041620, PMID 9278503, PMID 16738553, PMID 10074094, PMID 6251087, PMID 6997313, PMID 1557036, PMID 2995358, PMID 2002065, PMID 9205837, PMID 3042771, PMID 7610040, PMID 2846511, PMID 8940025, PMID 9097039, PMID 2846510, PMID 8905232